One subsystem of AGORA2 Enterococcus faecalis MMH594, a genome-scale metabolic model of Enterococcus faecalis MMH594, version 2.01: 18 reactions and 28 genes.

- 5 Methyltetrahydropteroyltri L glutamate + S-Adenosyl-L-homocysteine + H+ ⇌ S-Adenosyl-L-methionine + Tetrahydropteroyltri L glutamate in the cytosol. Methyltransferase (EC 2.1.1.-), encoded by WP_002373195.1.
- 3 S-Adenosyl-L-methionine ⇌ 3 5-Methylthioadenosine + 4 H+ + Nicotianamine in the cytosol. S-adenosyl-L-methionine:S-adenosyl-L-methionine 3-amino-3-carboxypropyltransferase, encoded by EFMMH594_RS04995.
- S-Adenosyl-L-homocysteine + H2O ⇌ Adenosine + L-homocysteine in the cytosol. Adenosylhomocysteinase (EC 3.3.1.1), encoded by EFMMH594_RS01175 or WP_002360970.1.
- L-homocysteine + L-serine → L-cystathionine + H2O in the cytosol. Cystathionine Beta-Synthase (EC 4.2.1.22), encoded by 1158653.5.1530_5.peg or 1158653.5.279_8.peg.
- L-cystathionine + H2O → 2-Oxobutanoate + L-cysteine + Ammonium in the cytosol. Cystathionine G-Lyase (EC 4.4.1.1), encoded by EFMMH594_RS08630.
- H2O + O-Succinyl-L-homoserine ⇌ 2-Oxobutanoate + H+ + Ammonium + Succinate in the cytosol. O-succinylhomoserine lyase (elimination), reversible (EC 4.2.99.9), encoded by WP_002358342.1 or WP_002387604.1.
- L-cysteine + O-Succinyl-L-homoserine ⇌ L-cystathionine + H+ + Succinate in the cytosol. O-succinylhomoserine lyase reversible (EC 4.2.99.9), encoded by WP_002387604.1 or WP_002358342.1.
- L-cysteine + H2O → Hydrogen sulfide + Ammonium + Pyruvate in the cytosol. Cysteine Desulfhydrase (EC 4.4.1.1), encoded by EFMMH594_RS08630 or (EFMMH594_RS11830 or EFMMH594_RS10695).
- O-Acetyl-L-serine + Hydrogen sulfide → Acetate + L-cysteine + H+ in the cytosol. cysteine synthase (EC 2.5.1.47), encoded by 1158653.5.1530_5.peg or 1158653.5.279_8.peg.
- O-Acetyl-L-serine + Reduced thioredoxin + thiosulfate(2-) ⇌ Acetate + L-cysteine + H+ + Sulfite + Oxidized thioredoxin in the cytosol. cysteine synthase (Thiosulfate) (EC 2.5.1.47), encoded by EFMMH594_RS04995.
- 3-Sulfolactate ⇌ H+ + Pyruvate + Sulfite in the cytosol. 3-sulfolactate bisulfite-lyase, encoded by WP_002369612.1 or EFMMH594_RS14170.
- L-Methionine Sulfoxide + Reduced thioredoxin ⇌ H2O + L-methionine + Oxidized thioredoxin in the cytosol. L-methionine-S-oxide reductase, reversible (EC 1.8.4.13, 1.8.4.14), encoded by EFMMH594_RS06530.
- ATP + H2O + L-methionine → S-Adenosyl-L-methionine + phosphate + Diphosphate in the cytosol. Methionine Adenosyltransferase (EC 2.5.1.6), encoded by EFMMH594_RS16150.
- S-Adenosyl-L-homocysteine + H2O ⇌ Adenine + S-Ribosyl-L-homocysteine in the cytosol. S-adenosylhomocysteine nucleosidase reversible (EC 3.2.2.9), encoded by EFMMH594_RS05855 and EFMMH594_RS05855.
- S-Ribosyl-L-homocysteine → 4,5-dihydroxy-2,3-pentanedione + L-homocysteine in the cytosol. S-ribosylhomocysteine cleavage enzyme (EC 4.4.1.21), encoded by WP_002357960.1 or EFMMH594_RS16535.
- 3-Mercaptolactate + NAD+ ⇌ H+ + 3-mercaptopyruvate + NADH in the cytosol. 3-Mercaptolactate:NAD+ Oxidoreductase (EC 1.1.1.27), encoded by EFMMH594_RS03285 or EFMMH594_RS13230 or WP_002356251.1 or WP_002358635.1.
- Acetyl-CoA + L-serine → O-Acetyl-L-serine + CoA in the cytosol. Serine acetyltransferase (EC 2.3.1.30), encoded by 1158653.5.1097_3.peg or 1158653.5.86_1.peg.
- L-serine → Ammonium + Pyruvate in the cytosol. L-Serine Ammonia-Lyase Ec:4.3.1.17, encoded by (EFMMH594_RS09845 or EFMMH594_RS05970) and (EFMMH594_RS05975 or EFMMH594_RS09840).

Genes: WP_002373195.1, EFMMH594_RS01175, WP_002360970.1, EFMMH594_RS05855, EFMMH594_RS04995, EFMMH594_RS08630, EFMMH594_RS11830, EFMMH594_RS10695, 1158653.5.1530_5.peg, 1158653.5.279_8.peg, EFMMH594_RS03285, EFMMH594_RS13230, WP_002356251.1, WP_002358635.1, EFMMH594_RS16150, EFMMH594_RS06530, WP_002357960.1, EFMMH594_RS16535, 1158653.5.1097_3.peg, 1158653.5.86_1.peg, WP_002387604.1, WP_002358342.1, WP_002369612.1, EFMMH594_RS14170, EFMMH594_RS09845, EFMMH594_RS05970, EFMMH594_RS05975, EFMMH594_RS09840

Subsystem: Methionine and cysteine metabolism